Pyrimidine synthesis in Staphylococcus aureus subsp aureus USA300 TCH959
Subsystem of AGORA2 Staphylococcus aureus subsp aureus USA300 TCH959, a genome-scale metabolic model of Staphylococcus aureus subsp aureus USA300 TCH959, version 2.01. It holds 23 reactions and 14 genes.

1. Carbamoyl-Phosphate Synthase (Glutamine-Hydrolysing) (CBPS), EC 6.3.5.5
   2 ATP + L-glutamine + H2O + Bicarbonate -> 2 ADP + Carbamoyl phosphate + L-glutamate + 2 H+ + phosphate  (cytosol)
   Genes: HMPREF0776_RS03570 and HMPREF0776_RS03575

2. aspartate carbamoyltransferase (ASPCT), EC 2.1.3.2
   L-aspartate + Carbamoyl phosphate -> N-Carbamoyl-L-aspartate + H+ + phosphate  (cytosol)
   Genes: HMPREF0776_RS03560

3. Dihydroorotase (DHORTS), EC 3.5.2.3
   (S)-dihydroorotate + H2O <-> N-Carbamoyl-L-aspartate + H+  (cytosol)
   Genes: HMPREF0776_RS03565

4. CTP Synthase (Glutamine) (CTPS2), EC 6.3.4.2
   ATP + L-glutamine + H2O + UTP -> ADP + CTP + L-glutamate + 2 H+ + phosphate  (cytosol)
   Genes: HMPREF0776_RS13555

5. dihydoorotic acid dehydrogenase (quinone8) (DHORD2), EC 1.3.5.2
   (S)-dihydroorotate + Ubiquinone-8 -> Orotate + Ubiquinol-8  (cytosol)
   Genes: HMPREF0776_RS09440

6. Orotidine-5-phosphate pyrophosphate phosphoribosyltransferase (OROTPT), EC 2.4.2.10
   Orotate + 5-Phospho-alpha-D-ribose 1-diphosphate -> Orotidine 5-phosphate + Diphosphate  (cytosol)
   Genes: HMPREF0776_RS03585

7. Orotidine-5-Phosphate Decarboxylase (OMPDC), EC 4.1.1.23
   H+ + Orotidine 5-phosphate -> CO2 + UMP  (cytosol)
   Genes: HMPREF0776_RS03580

8. dihydroorotic acid (menaquinone-8) (DHORD5), EC 1.3.5.2
   (S)-dihydroorotate + Menaquinone 8 -> Menaquinol 8 + Orotate  (cytosol)
   Genes: HMPREF0776_RS09440

9. Uridine Kinase (ATP:Uridine) (URIK1), EC 2.7.1.213, 2.7.1.48
   ATP + Uridine -> ADP + H+ + UMP  (cytosol)
   Genes: HMPREF0776_RS05810

10. cytidine kinase (dCTP:Cytidine) (URIK10), EC 2.7.1.48
   Cytidine + dCTP -> CMP + dCDP + H+  (cytosol)
   Genes: HMPREF0776_RS05810

11. cytidine kinase (dUTP:Cytidine) (URIK11), EC 2.7.1.48
   Cytidine + dUTP -> CMP + dUDP + H+  (cytosol)
   Genes: HMPREF0776_RS05810

12. cytidine kinase (dATP:Cytidine) (URIK12), EC 2.7.1.48
   Cytidine + dATP -> CMP + dADP + H+  (cytosol)
   Genes: HMPREF0776_RS05810

13. cytidine kinase (dGTP:Cytidine) (URIK13), EC 2.7.1.48
   Cytidine + dGTP -> CMP + dGDP + H+  (cytosol)
   Genes: HMPREF0776_RS05810

14. cytidine kinase (dTTP:Cytidine) (URIK14), EC 2.7.1.48
   Cytidine + dTTP -> CMP + dTDP + H+  (cytosol)
   Genes: HMPREF0776_RS05810

15. uridine kinase (GTP:Uridine) (URIK2), EC 2.7.1.48
   GTP + Uridine -> GDP + H+ + UMP  (cytosol)
   Genes: HMPREF0776_RS05810

16. uridine kinase (ITP:Uridine) (URIK3), EC 2.7.1.48
   ITP(3-) + Uridine -> H+ + IDP(3-) + UMP  (cytosol)
   Genes: HMPREF0776_RS05810

17. uridine kinase (UTP:Uridine) (URIK4), EC 2.7.1.48
   Uridine + UTP -> H+ + UDP + UMP  (cytosol)
   Genes: HMPREF0776_RS05810

18. uridine kinase (dCTP:Uridine) (URIK5), EC 2.7.1.48
   dCTP + Uridine -> dCDP + H+ + UMP  (cytosol)
   Genes: HMPREF0776_RS05810

19. uridine kinase (dUTP:Uridine) (URIK6), EC 2.7.1.48
   dUTP + Uridine -> dUDP + H+ + UMP  (cytosol)
   Genes: HMPREF0776_RS05810

20. uridine kinase (dATP:Uridine) (URIK7), EC 2.7.1.48
   dATP + Uridine -> dADP + H+ + UMP  (cytosol)
   Genes: HMPREF0776_RS05810

21. uridine kinase (dGTP:Uridine) (URIK8), EC 2.7.1.48
   dGTP + Uridine -> dGDP + H+ + UMP  (cytosol)
   Genes: HMPREF0776_RS05810

22. uridine kinase (dTTP:Uridine) (URIK9), EC 2.7.1.48
   dTTP + Uridine -> dTDP + H+ + UMP  (cytosol)
   Genes: HMPREF0776_RS05810

23. yUMP synthetase (YUMPS), EC 4.2.1.70
   alpha-D-Ribose 5-phosphate + uracil <-> H2O + Pseudouridine 5-phosphate  (cytosol)
   Genes: (HMPREF0776_RS07515 and HMPREF0776_RS03935) or (HMPREF0776_RS03545 and unknown genes and HMPREF0776_RS05180 and unknown gene and HMPREF0776_RS06535)